Cardiolipin Biosynthesis CL(i-12:0/18:2(9Z,11Z)/i-24:0/a-21:0) (SMP0049432, PW050340)

Organism: Homo sapiens
Category: Disease

Reactions and transport:
1. NADH + Dihydroxyacetone phosphate + Hydrogen Ion => NAD + Glycerol 3-phosphate; enzyme: Glycerol-3-phosphate dehydrogenase [NAD(+)], cytoplasmic (GPD1)
2. Isododecanoyl-CoA + Glycerol 3-phosphate => Coenzyme A + LPA(i-12:0/0:0); enzyme: Glycerol-3-phosphate acyltransferase 1, mitochondrial (GPAM)
3. LPA(i-12:0/0:0) + (9Z,11Z)-Octadecadienoyl-CoA => Coenzyme A + PA(i-12:0/18:2(9Z,11Z)); enzyme: 1-acyl-sn-glycerol-3-phosphate acyltransferase epsilon (AGPAT5)
4. Cytidine triphosphate + PA(i-12:0/18:2(9Z,11Z)) => CDP-DG(i-12:0/18:2(9Z,11Z)) + Pyrophosphate; enzyme: Phosphatidate cytidylyltransferase 2 (CDS2); EC 2.7.7.41
5. CDP-DG(i-12:0/18:2(9Z,11Z)) + Glycerol 3-phosphate => Cytidine monophosphate + PGP(i-12:0/18:2(9Z,11Z)); enzyme: CDP-diacylglycerol--glycerol-3-phosphate 3-phosphatidyltransferase, mitochondrial (PGS1); EC 2.7.8.5
6. PGP(i-12:0/18:2(9Z,11Z)) + Water => PG(i-12:0/18:2(9Z,11Z)) + Phosphate; enzyme: Phosphatidylglycerophosphatase and protein-tyrosine phosphatase 1 (PTPMT1)
7. CDP-DG(i-24:0/a-21:0) + PG(i-12:0/18:2(9Z,11Z)) => CL(i-12:0/18:2(9Z,11Z)/i-24:0/a-21:0) + Cytidine monophosphate; enzyme: Cardiolipin synthase (CRLS1)

Linked pathways:
Glycolysis via Dihydroxyacetone phosphate

Proteins:
Phosphatidate cytidylyltransferase 2 (CDS2, O95674); Cardiolipin synthase (CRLS1, Q9UJA2); CDP-diacylglycerol--glycerol-3-phosphate 3-phosphatidyltransferase, mitochondrial (PGS1, Q32NB8); Glycerol-3-phosphate acyltransferase 1, mitochondrial (GPAM, Q9HCL2); Glycerol-3-phosphate dehydrogenase [NAD(+)], cytoplasmic (GPD1, P21695); Phosphatidylglycerophosphatase and protein-tyrosine phosphatase 1 (PTPMT1, Q8WUK0); 1-acyl-sn-glycerol-3-phosphate acyltransferase epsilon (AGPAT5, Q9NUQ2)

Metabolites:
(9Z,11Z)-Octadecadienoyl-CoA; CDP-DG(i-12:0/18:2(9Z,11Z)); CDP-DG(i-24:0/a-21:0); CL(i-12:0/18:2(9Z,11Z)/i-24:0/a-21:0); Coenzyme A; Cytidine monophosphate; Cytidine triphosphate; Dihydroxyacetone phosphate; Glycerol 3-phosphate; Hydrogen Ion; Isododecanoyl-CoA; LPA(i-12:0/0:0); NAD; NADH; PA(i-12:0/18:2(9Z,11Z)); PG(i-12:0/18:2(9Z,11Z)); PGP(i-12:0/18:2(9Z,11Z)); Phosphate; Pyrophosphate; Water

Description:
Cardiolipin (CL) is an important component of the inner mitochondrial membrane where it constitutes about 20% of the total lipid composition. It is essential for the optimal function of numerous enzymes that are involved in mitochondrial energy metabolism. (Wikipedia) Cardiolipin biosynthesis occurs mainly in the mitochondria, but there also exists an alternative synthesis route for CDP-diacylglycerol that takes place in the endoplasmic reticulum. This second route may supplement this pathway. All membrane-localized enzymes are coloured dark green in the image. First, dihydroxyacetone phosphate (or glycerone phosphate) from glycolysis is used by the cytosolic enzyme glycerol-3-phosphate dehydrogenase [NAD(+)] to synthesize sn-glycerol 3-phosphate. Second, the mitochondrial outer membrane enzyme glycerol-3-phosphate acyltransferase esterifies an acyl-group to the sn-1 position of sn-glycerol 3-phosphate to form 1-acyl-sn-glycerol 3-phosphate (lysophosphatidic acid or LPA). Third, the enzyme 1-acyl-sn-glycerol-3-phosphate acyltransferase converts LPA into phosphatidic acid (PA or 1,2-diacyl-sn-glycerol 3-phosphate) by esterifying an acyl-group to the sn-2 position of the glycerol backbone. PA is then transferred to the inner mitochondrial membrane to continue cardiolipin synthesis. Fourth, magnesium-dependent phosphatidate cytidylyltransferase catalyzes the conversion of PA into CDP-diacylglycerol. Fifth, CDP-diacylglycerol--glycerol-3-phosphate 3-phosphatidyltransferase synthesizes phosphatidylglycerophosphate (PGP). Sixth, phosphatidylglycerophosphatase and protein-tyrosine phosphatase dephosphorylates PGP to form phosphatidylglycerol (PG). Last, cardiolipin synthase catalyzes the synthesis of cardiolipin by transferring a phosphatidyl group from a second CDP-diacylglycerol to PG. It requires a divalent metal cation cofactor. Newly synthesized cardiolipins undergo remodeling, a process carried out by the enzyme tafazzin. A mutated tafazzin gene disrupts this post-synthetic remodeling and causes Barth syndrome (BTHS), an X-linked human disease (PMID: 16973164). BTHS patients seem to lack acyl specificity and consequently, many potential cardiolipin species can exist (PMID: 16226238).

References:
PMID 16678169, PMID 21173190, PMID 22409430, PMID 18238778, PMID 16460752, PMID 24549054, PMID 7772607, PMID 14702039, PMID 17974005